1719.86 (emmamglass/PATHGENN): beta-Alanine metabolism
Organism: Corynebacterium pseudotuberculosis
3 reactions and 6 genes.
The model file names no subsystems; reactions are grouped by the subsystem or pathway that their identifiers have in BiGG, VMH, KEGG or MetaCyc, so a group may be only a fragment of its pathway.
The model names genes by KEGG entries, such as cpl:Cp3995_0621. These are probably homologs, not this organism's own genes.

1. 3-Hydroxypropionyl-CoA hydro-lyase, EC 4.2.1.116, 4.2.1.17
   3-Hydroxypropanoyl-CoA <=> Acrylyl-CoA + H2O  (cytosol)
   Genes: cpl:Cp3995_0621 or cpse:CPTA_01241 or dex:HWD60_13890 or cpk:CP1002_09665

2. Propanoyl-Coa:(Acceptor) 2,3-Oxidoreductase, EC 1.3.99.3
   Acrylyl-CoA + FADH2 => FAD + Propionyl-CoA  (cytosol)
   Genes: boz:DBV39_08730

3. Pantoate:Beta-Alanine Ligase (Amp-Forming), EC 6.3.2.1
   beta-Alanine + ATP + Pantoate => PPi + AMP + 2 H+ + PAN  (cytosol)
   Genes: cpl:Cp3995_1833